Lactobacillus_reuteri_MM4_1A_ (opencobra/cobratoolbox): Cholesterol metabolism
Organism: Limosilactobacillus reuteri MM4-1A
4 reactions and 2 genes.

- Dimethylallyl diphosphate + Isopentenyl diphosphate => Diphosphate + Geranyl diphosphate in the cytosol. dimethylallyltranstransferase (EC 2.5.1.1), encoded by 548485.3.peg.1507.
- Isopentenyl diphosphate + Geranyl diphosphate => Diphosphate + Farnesyl diphosphate in the cytosol. geranyltranstransferase (EC 2.5.1.10), encoded by 548485.3.peg.1507.
- Isopentenyl diphosphate + Farnesyl diphosphate => Diphosphate + 2-trans,6-trans,10-trans-geranylgeranyl diphosphate(3-) in the cytosol. farnesyltranstransferase (EC 2.5.1.29), encoded by 548485.3.peg.915.
- Coenzyme A + 2 Nicotinamide adenine dinucleotide phosphate + (R)-mevalonate <=> 2 proton + 2 Nicotinamide adenine dinucleotide phosphate - reduced + Hydroxymethylglutaryl-CoA in the cytosol. (R)-Mevalonate:NADP+ oxidoreductase (CoA acylating) Biosynthesis of steroids EC:1.1.1.34, no gene assigned.

Genes: 548485.3.peg.1507, 548485.3.peg.915